model_Bpertussis_diamond_auto (BioSystemsUM/merlinv4_paper): Toluene degradation
Organism: an organism or community that the file does not name
8 reactions and 27 genes.

- H2O + NAD+ + 3-Hydroxybenzaldehyde <=> H+ + 3-Hydroxybenzoate + NADH in the inside. 3-Hydroxybenzaldehyde + NAD+ + H2O <=> 3-Hydroxybenzoate + NADH + H+ (EC 1.2.1.64, 1.2.1.28), encoded by BP2303.
- H2O + 3-Chloro-2-methyldienelactone <=> 3-Chloro-2-methylmaleylacetate in the inside. 3-Chloro-2-methyldienelactone + H2O <=> 3-Chloro-2-methylmaleylacetate (EC 3.1.1.45), encoded by BP1256 or BP2713.
- H2O + NAD+ + 4-Hydroxybenzaldehyde <=> H+ + NADH + 4-Hydroxybenzoate in the inside. 4-Hydroxybenzaldehyde + NAD+ + H2O <=> 4-Hydroxybenzoate + NADH + H+ (EC 1.2.1.64, 1.2.1.28), encoded by BP2303.
- H2O + NADP+ + 4-Hydroxybenzaldehyde <=> H+ + NADPH + 4-Hydroxybenzoate in the inside. 4-Hydroxybenzaldehyde + NADP+ + H2O <=> 4-Hydroxybenzoate + NADPH + H+ (EC 1.2.1.96, 1.2.1.7), encoded by BP0919.
- H2O + 2-Chloro-5-methyl-cis-dienelactone <=> 2-Chloro-5-methylmaleylacetate in the inside. 2-Chloro-5-methyl-cis-dienelactone + H2O <=> 2-Chloro-5-methylmaleylacetate (EC 3.1.1.45), encoded by BP1256 or BP2713.
- H2O + NAD+ + Benzaldehyde <=> H+ + NADH + Benzoate in the inside. Benzaldehyde + NAD+ + H2O <=> Benzoate + NADH + H+ (EC 1.2.1.28), encoded by BP2303.
- NAD+ + (Hydroxymethylphenyl)succinyl-CoA <=> H+ + NADH + Benzoylsuccinyl-CoA in the inside. (Hydroxymethylphenyl)succinyl-CoA + NAD+ <=> Benzoylsuccinyl-CoA + NADH + H+ (EC 1.1.1.35), encoded by (BP2454 and BP0859) or (BP0859 and BP1150) or (BP2454 and BP0229) or (BP0229 and BP1150) or (BP0466 and BP2554) or (BP0464 and BP1222) or (BP0772 and BP0464) or (BP0466 and BP3244) or (BP1163 and BP1132) or (BP0859 and BP0219) or (BP2554 and BP0464) or (BP0229 and BP0219) or (BP1132 and BP1222) or (BP0772 and BP1132) or (BP1163 and BP0464) or (BP1923 and BP2854) or (BP2841 and BP1150) or (BP3244 and BP0464) or (BP1132 and BP3244) or (BP2554 and BP1132) or (BP3244 and BP1785) or BP2441 or (BP1785 and BP1150) or (BP0464 and BP1668) or BP1923 or (BP2441 and BP2854) or (BP1163 and BP0229) or (BP0466 and BP1132) or (BP2441 and BP1128) or (BP1672 and BP1923) or (BP2554 and BP1222) or (BP2441 and BP1923) or (BP0772 and BP2554) or (BP3244 and BP1222) or (BP1128 and BP1923) or (BP0772 and BP3244) or (BP2554 and BP3244) or (BP1645 and BP1150) or (BP0859 and BP1163) or (BP2441 and BP1672) or (BP1132 and BP0464) or (BP0464 and BP0219) or (BP2554 and BP1668) or (BP2094 and BP1150) or (BP3244 and BP1668) or (BP1132 and BP1668) or (BP0859 and BP0466) or (BP2841 and BP1132) or (BP0859 and BP0464) or (BP1645 and BP2554) or (BP0466 and BP0229) or (BP2841 and BP0464) or (BP1645 and BP3244) or (BP1132 and BP1785) or (BP0859 and BP1132) or (BP0229 and BP0464) or (BP0229 and BP1132) or (BP2554 and BP2094) or (BP0859 and BP1668) or BP1150 or (BP0464 and BP2094) or (BP2854 and BP1150) or (BP2441 and BP1150) or (BP2454 and BP2441) or (BP0859 and BP1222) or (BP0229 and BP1222) or (BP0859 and BP0772) or (BP1645 and BP1132) or (BP1128 and BP1150) or (BP1923 and BP1150) or (BP0859 and BP2554) or (BP0772 and BP0229) or (BP0859 and BP3244) or (BP2454 and BP1923) or (BP2841 and BP2554) or (BP2441 and BP0219) or (BP2841 and BP3244) or (BP0466 and BP0464) or (BP0229 and BP2554) or (BP1132 and BP2094) or (BP0229 and BP3244) or (BP1672 and BP1150) or (BP1923 and BP0219) or (BP2554 and BP1785) or (BP0464 and BP1785) or (BP3244 and BP2094) or (BP0229 and BP1668) or (BP2441 and BP0772) or (BP1128 and BP2554) or (BP0859 and BP1645) or (BP2441 and BP1163) or (BP2441 and BP2554) or (BP1645 and BP0229) or (BP1672 and BP2554) or (BP1672 and BP3244) or (BP1163 and BP1923) or (BP2441 and BP3244) or (BP1923 and BP1222) or (BP0859 and BP2094) or (BP0772 and BP1923) or (BP1132 and BP2854) or (BP0229 and BP2094) or (BP1128 and BP3244) or (BP2554 and BP1923) or (BP0464 and BP2854) or (BP1923 and BP3244) or (BP2441 and BP1222) or BP2554 or BP1132 or BP3244 or (BP2454 and BP1150) or (BP0859 and BP2841) or (BP1672 and BP1132) or (BP0466 and BP1923) or (BP2441 and BP1132) or (BP2841 and BP0229) or (BP0859 and BP0229) or (BP1645 and BP0464) or (BP2441 and BP0464) or (BP1128 and BP1132) or (BP1132 and BP1923) or (BP0859 and BP1785) or (BP2554 and BP2854) or (BP0229 and BP1785) or (BP1128 and BP0464) or (BP2441 and BP0466) or (BP3244 and BP2854) or (BP1923 and BP0464) or (BP2441 and BP1668) or BP0464 or (BP1923 and BP1668) or (BP0219 and BP1150) or (BP2441 and BP0859) or (BP1128 and BP0229) or (BP1222 and BP1150) or (BP0772 and BP1150) or (BP0859 and BP1672) or (BP2441 and BP0229) or (BP1163 and BP1150) or (BP2454 and BP2554) or (BP2841 and BP1923) or (BP2554 and BP1150) or (BP1672 and BP0229) or (BP3244 and BP1150) or (BP2454 and BP3244) or (BP0859 and BP1923) or (BP1923 and BP1785) or (BP0859 and BP1128) or (BP0229 and BP1923) or (BP2554 and BP0219) or (BP2441 and BP2841) or (BP3244 and BP0219) or BP0859 or BP0229 or (BP2441 and BP1785) or (BP1163 and BP2554) or (BP2454 and BP1132) or (BP1645 and BP1923) or (BP1132 and BP1150) or (BP0859 and BP2854) or (BP0464 and BP1150) or (BP1672 and BP0464) or (BP2454 and BP0464) or (BP1923 and BP2094) or (BP0466 and BP1150) or (BP1163 and BP3244) or (BP0229 and BP2854) or (BP1132 and BP0219) or (BP2441 and BP1645) or (BP1668 and BP1150) or (BP2441 and BP2094).
- H2O + NADP+ + 4-Hydroxy-3-methylbenzaldehyde <=> 4-Hydroxy-3-methylbenzoate + H+ + NADPH in the inside. 4-Hydroxy-3-methylbenzaldehyde + NADP+ + H2O <=> 4-Hydroxy-3-methylbenzoate + NADPH + H+ (EC 1.2.1.96), encoded by BP0919.